Pathway: Metabolic pathways - Paracoccus pantotrophus (part 2 of 8)
KEGG pathway ppan01100
Organism: Paracoccus pantotrophus (Prokaryotes > Bacteria > Alphaproteobacteria > Paracoccus)
Projected from a reference pathway through KEGG orthologs, so not all of it need apply to this organism.

[Cobalamin biosynthesis, cobyrinate a,c-diamide => cobalamin (module M00122, complete in this genome)]
3) Adenosyl cobyrinate hexaamide <=> Adenosyl cobinamide. ATP + Adenosyl cobyrinate hexaamide + (R)-1-Aminopropan-2-ol <=> ADP + Orthophosphate + Adenosyl cobinamide (R07302, EC 6.3.1.10). Catalysed by adenosylcobinamide-phosphate synthase: cobD (ESD82_14575).
4) Adenosyl cobinamide <=> Adenosyl cobinamide phosphate. Adenosyl cobinamide + ATP <=> Adenosyl cobinamide phosphate + ADP (R05221, EC 2.7.1.156). Catalysed by adenosylcobinamide kinase / adenosylcobinamide-phosphate guanylyltransferase: cobU (ESD82_15160). Alternatively: Adenosyl cobinamide + GTP <=> Adenosyl cobinamide phosphate + GDP (R06558, EC 2.7.1.156). Catalysed by adenosylcobinamide kinase / adenosylcobinamide-phosphate guanylyltransferase: cobU.
- Alternative to steps 3-4: Adenosyl cobyrinate hexaamide <=> Adenosyl cobinamide phosphate. Adenosyl cobyrinate hexaamide + D-1-Aminopropan-2-ol O-phosphate + ATP <=> Adenosyl cobinamide phosphate + ADP + Orthophosphate (R06529, EC 6.3.1.10). Catalysed by adenosylcobinamide-phosphate synthase: cobD.
5) Adenosyl cobinamide phosphate <=> Adenosine-GDP-cobinamide. Adenosyl cobinamide phosphate + GTP <=> Adenosine-GDP-cobinamide + Diphosphate (R05222, EC 2.7.7.62). Catalysed by adenosylcobinamide kinase / adenosylcobinamide-phosphate guanylyltransferase: cobU.
6) New starting compound: Dimethylbenzimidazole <=> N1-(5-Phospho-alpha-D-ribosyl)-5,6-dimethylbenzimidazole. Nicotinate D-ribonucleotide + Dimethylbenzimidazole <=> Nicotinate + N1-(5-Phospho-alpha-D-ribosyl)-5,6-dimethylbenzimidazole + H+ (R04148, EC 2.4.2.21). Catalysed by nicotinate-nucleotide--dimethylbenzimidazole phosphoribosyltransferase: cobT (ESD82_15155).
7) N1-(5-Phospho-alpha-D-ribosyl)-5,6-dimethylbenzimidazole <=> alpha-Ribazole. N1-(5-Phospho-alpha-D-ribosyl)-5,6-dimethylbenzimidazole + H2O <=> alpha-Ribazole + Orthophosphate (R04594, EC 3.1.3.73). Catalysed by alpha-ribazole phosphatase: ESD82_14580.
8) Adenosine-GDP-cobinamide + alpha-Ribazole <=> Cobamide coenzyme. Cobamide coenzyme + GMP <=> Adenosine-GDP-cobinamide + alpha-Ribazole (R05223, EC 2.7.8.26). Catalysed by adenosylcobinamide-GDP ribazoletransferase: cobS (ESD82_15150).

[Pimeloyl-ACP biosynthesis, BioC-BioH pathway, malonyl-ACP => pimeloyl-ACP (module M00572, complete in this genome)]
1) Malonyl-[acyl-carrier protein] <=> Malonyl-[acp] methyl ester. S-Adenosyl-L-methionine + Malonyl-[acyl-carrier protein] <=> S-Adenosyl-L-homocysteine + Malonyl-[acp] methyl ester (R09543, EC 2.1.1.197). Catalysed by malonyl-CoA O-methyltransferase: ESD82_00185.
2) Malonyl-[acp] methyl ester <=> 3-Ketoglutaryl-[acp] methyl ester. Malonyl-[acp] methyl ester + Malonyl-[acyl-carrier protein] <=> 3-Ketoglutaryl-[acp] methyl ester + CO2 + Acyl-carrier protein (R10115, EC 2.3.1.179, 2.3.1.41). Catalysed by 3-oxoacyl-[acyl-carrier-protein] synthase I: fabB, ESD82_19415; 3-oxoacyl-[acyl-carrier-protein] synthase II: fabF.
3) 3-Ketoglutaryl-[acp] methyl ester <=> 3-Hydroxyglutaryl-[acp] methyl ester. 3-Ketoglutaryl-[acp] methyl ester + NADPH + H+ <=> 3-Hydroxyglutaryl-[acp] methyl ester + NADP+ (R10116, EC 1.1.1.100). Catalysed by 3-oxoacyl-[acyl-carrier protein] reductase: ESD82_04360, ESD82_08870, ESD82_10395, fabG, ESD82_19075.
4) 3-Hydroxyglutaryl-[acp] methyl ester <=> Enoylglutaryl-[acp] methyl ester. 3-Hydroxyglutaryl-[acp] methyl ester <=> Enoylglutaryl-[acp] methyl ester + H2O (R10117, EC 4.2.1.59). Catalysed by 3-hydroxyacyl-[acyl-carrier-protein] dehydratase: fabZ.
5) Enoylglutaryl-[acp] methyl ester <=> Glutaryl-[acp] methyl ester. Enoylglutaryl-[acp] methyl ester + NADPH + H+ <=> Glutaryl-[acp] methyl ester + NADP+ (R10118, EC 1.3.1.10). Catalysed by enoyl-[acyl-carrier protein] reductase I: ESD82_00465, fabI.
6) Glutaryl-[acp] methyl ester <=> 3-Ketopimeloyl-[acp] methyl ester. Glutaryl-[acp] methyl ester + Malonyl-[acyl-carrier protein] <=> 3-Ketopimeloyl-[acp] methyl ester + CO2 + Acyl-carrier protein (R10119, EC 2.3.1.179, 2.3.1.41). Catalysed by 3-oxoacyl-[acyl-carrier-protein] synthase I: fabB, ESD82_19415; 3-oxoacyl-[acyl-carrier-protein] synthase II: fabF.
7) 3-Ketopimeloyl-[acp] methyl ester <=> 3-Hydroxypimeloyl-[acp] methyl ester. 3-Ketopimeloyl-[acp] methyl ester + NADPH + H+ <=> 3-Hydroxypimeloyl-[acp] methyl ester + NADP+ (R10120, EC 1.1.1.100). Catalysed by 3-oxoacyl-[acyl-carrier protein] reductase: ESD82_04360, ESD82_08870, ESD82_10395, fabG, ESD82_19075.
8) 3-Hydroxypimeloyl-[acp] methyl ester <=> Enoylpimeloyl-[acp] methyl ester. 3-Hydroxypimeloyl-[acp] methyl ester <=> Enoylpimeloyl-[acp] methyl ester + H2O (R10121, EC 4.2.1.59). Catalysed by 3-hydroxyacyl-[acyl-carrier-protein] dehydratase: fabZ.
9) Enoylpimeloyl-[acp] methyl ester <=> Pimeloyl-[acyl-carrier protein] methyl ester. Enoylpimeloyl-[acp] methyl ester + NADPH + H+ <=> Pimeloyl-[acyl-carrier protein] methyl ester + NADP+ (R10122, EC 1.3.1.10). Catalysed by enoyl-[acyl-carrier protein] reductase I: ESD82_00465, fabI.
10) Pimeloyl-[acyl-carrier protein] methyl ester <=> Pimeloyl-[acyl-carrier protein]. Pimeloyl-[acyl-carrier protein] methyl ester + H2O <=> Pimeloyl-[acyl-carrier protein] + Methanol (R09725, EC 3.1.1.85). Catalysed by pimeloyl-[acyl-carrier protein] methyl ester esterase: ESD82_00180.

[Leucine degradation, leucine => acetoacetate + acetyl-CoA (module M00036, complete in this genome)]
1) L-Leucine <=> 4-Methyl-2-oxopentanoate. L-Leucine + 2-Oxoglutarate <=> 4-Methyl-2-oxopentanoate + L-Glutamate (R01090, EC 2.6.1.42). Catalysed by branched-chain amino acid aminotransferase: ESD82_11165.
2) 4-Methyl-2-oxopentanoate + Enzyme N6-(lipoyl)lysine => [Dihydrolipoyllysine-residue (2-methylpropanoyl)transferase] S-(3-methylbutanoyl)dihydrolipoyllysine. 4-Methyl-2-oxopentanoate + Thiamin diphosphate <=> 3-Methyl-1-hydroxybutyl-ThPP + CO2 (R07601, EC 1.2.4.4). Catalysed by 2-oxoisovalerate dehydrogenase E1 component subunit alpha: ESD82_09345; 2-oxoisovalerate dehydrogenase E1 component subunit beta: ESD82_09350. Then: 3-Methyl-1-hydroxybutyl-ThPP + Enzyme N6-(lipoyl)lysine <=> [Dihydrolipoyllysine-residue (2-methylpropanoyl)transferase] S-(3-methylbutanoyl)dihydrolipoyllysine + Thiamin diphosphate (R07602, EC 1.2.4.4). Catalysed by 2-oxoisovalerate dehydrogenase E1 component subunit alpha: ESD82_09345; 2-oxoisovalerate dehydrogenase E1 component subunit beta: ESD82_09350.
3) [Dihydrolipoyllysine-residue (2-methylpropanoyl)transferase] S-(3-methylbutanoyl)dihydrolipoyllysine <=> 3-Methylbutanoyl-CoA + Enzyme N6-(dihydrolipoyl)lysine. 3-Methylbutanoyl-CoA + Enzyme N6-(dihydrolipoyl)lysine <=> CoA + [Dihydrolipoyllysine-residue (2-methylpropanoyl)transferase] S-(3-methylbutanoyl)dihydrolipoyllysine (R04097, EC 2.3.1.168). Catalysed by 2-oxoisovalerate dehydrogenase E2 component (dihydrolipoyl transacylase): ESD82_09355.
4) Enzyme N6-(dihydrolipoyl)lysine <=> Enzyme N6-(lipoyl)lysine. Enzyme N6-(dihydrolipoyl)lysine + NAD+ <=> Enzyme N6-(lipoyl)lysine + NADH + H+ (R07618, EC 1.8.1.4). Catalysed by dihydrolipoyl dehydrogenase: lpdA (ESD82_07875), lpdA (ESD82_09360), lpdA (ESD82_12255), lpdA (ESD82_12555).
5) From the product of step 3: 3-Methylbutanoyl-CoA <=> 3-Methylcrotonyl-CoA. 3-Methylbutanoyl-CoA + FAD <=> 3-Methylcrotonyl-CoA + FADH2 (R04095, EC 1.3.8.4, 1.3.8.7). Catalysed by acyl-CoA dehydrogenase: ESD82_10170; isovaleryl-CoA dehydrogenase: ESD82_14585.
6) 3-Methylcrotonyl-CoA <=> 3-Methylglutaconyl-CoA. ATP + 3-Methylcrotonyl-CoA + HCO3- <=> ADP + Orthophosphate + 3-Methylglutaconyl-CoA (R04138, EC 6.4.1.4). Catalysed by 3-methylcrotonyl-CoA carboxylase alpha subunit: ESD82_14615; 3-methylcrotonyl-CoA carboxylase beta subunit: ESD82_14605.
7) 3-Methylglutaconyl-CoA <=> (S)-3-Hydroxy-3-methylglutaryl-CoA. (S)-3-Hydroxy-3-methylglutaryl-CoA <=> 3-Methylglutaconyl-CoA + H2O (R02085, EC 4.2.1.18). Catalysed by methylglutaconyl-CoA hydratase: ESD82_14630.
8) (S)-3-Hydroxy-3-methylglutaryl-CoA <=> Acetoacetate. (S)-3-Hydroxy-3-methylglutaryl-CoA <=> Acetyl-CoA + Acetoacetate (R01360, EC 4.1.3.4). Catalysed by hydroxymethylglutaryl-CoA lyase: ESD82_01845, ESD82_14625.

[Deoxyribonucleotide biosynthesis, ADP/GDP/CDP/UDP => dATP/dGTP/dCTP/dUTP (module M00053, complete in this genome)]
1) ADP <=> dADP. dADP + Thioredoxin disulfide + H2O <=> Thioredoxin + ADP (R02017, EC 1.17.4.1). Catalysed by ribonucleoside-diphosphate reductase alpha chain: nrdE (ESD82_02710), ESD82_16445, ESD82_16545; ribonucleoside-diphosphate reductase beta chain: nrdF (ESD82_02705).
2) dADP <=> dATP. ATP + dADP <=> ADP + dATP (R01137, EC 2.7.4.6). Catalysed by nucleoside-diphosphate kinase: ESD82_14800.
3) New starting compound: GDP <=> dGDP. dGDP + Thioredoxin disulfide + H2O <=> GDP + Thioredoxin (R02019, EC 1.17.4.1). Catalysed by ribonucleoside-diphosphate reductase alpha chain: nrdE, ESD82_16445, ESD82_16545; ribonucleoside-diphosphate reductase beta chain: nrdF.
4) dGDP <=> dGTP. ATP + dGDP <=> ADP + dGTP (R01857, EC 2.7.4.6). Catalysed by nucleoside-diphosphate kinase: ESD82_14800.
5) New starting compound: CDP <=> dCDP. dCDP + Thioredoxin disulfide + H2O <=> Thioredoxin + CDP (R02024, EC 1.17.4.1). Catalysed by ribonucleoside-diphosphate reductase alpha chain: nrdE, ESD82_16445, ESD82_16545; ribonucleoside-diphosphate reductase beta chain: nrdF.
6) dCDP <=> dCTP. ATP + dCDP <=> ADP + dCTP (R02326, EC 2.7.4.6). Catalysed by nucleoside-diphosphate kinase: ESD82_14800.
7) New starting compound: UDP <=> dUDP. dUDP + Thioredoxin disulfide + H2O <=> Thioredoxin + UDP (R02018, EC 1.17.4.1). Catalysed by ribonucleoside-diphosphate reductase alpha chain: nrdE, ESD82_16445, ESD82_16545; ribonucleoside-diphosphate reductase beta chain: nrdF.
8) dUDP <=> dUTP. ATP + dUDP <=> ADP + dUTP (R02331, EC 2.7.4.6). Catalysed by nucleoside-diphosphate kinase: ESD82_14800.

[PreQ1 biosynthesis, GTP => 7-Aminomethyl-7-deazaguanine (module M00988, complete in this genome)]
1) GTP <=> Formamidopyrimidine nucleoside triphosphate. GTP + H2O <=> Formamidopyrimidine nucleoside triphosphate (R00428, EC 3.5.4.16). Catalysed by GTP cyclohydrolase IB: ESD82_05985.
2) Formamidopyrimidine nucleoside triphosphate <=> 2,5-Diaminopyrimidine nucleoside triphosphate. Formamidopyrimidine nucleoside triphosphate + H2O <=> 2,5-Diaminopyrimidine nucleoside triphosphate + Formate (R05046, EC 3.5.4.16). Catalysed by GTP cyclohydrolase IB: ESD82_05985.
3) 2,5-Diaminopyrimidine nucleoside triphosphate <=> 2,5-Diamino-6-(5'-triphosphoryl-3',4'-trihydroxy-2'-oxopentyl)-amino-4-oxopyrimidine (R05048, EC 3.5.4.16). Catalysed by GTP cyclohydrolase IB: ESD82_05985.
4) 2,5-Diamino-6-(5'-triphosphoryl-3',4'-trihydroxy-2'-oxopentyl)-amino-4-oxopyrimidine <=> 7,8-Dihydroneopterin 3'-triphosphate. 7,8-Dihydroneopterin 3'-triphosphate + H2O <=> 2,5-Diamino-6-(5'-triphosphoryl-3',4'-trihydroxy-2'-oxopentyl)-amino-4-oxopyrimidine (R04639, EC 3.5.4.16). Catalysed by GTP cyclohydrolase IB: ESD82_05985.
5) 7,8-Dihydroneopterin 3'-triphosphate <=> 6-Carboxy-5,6,7,8-tetrahydropterin. 7,8-Dihydroneopterin 3'-triphosphate + H2O <=> 6-Carboxy-5,6,7,8-tetrahydropterin + Acetaldehyde + Triphosphate (R09959, EC 4.1.2.50). Catalysed by 6-pyruvoyltetrahydropterin/6-carboxytetrahydropterin synthase: ESD82_03225.
6) 6-Carboxy-5,6,7,8-tetrahydropterin <=> 7-Carboxy-7-carbaguanine. 6-Carboxy-5,6,7,8-tetrahydropterin <=> 7-Carboxy-7-carbaguanine + Ammonia (R10002, EC 4.3.99.3). Catalysed by 7-carboxy-7-deazaguanine synthase: queE (ESD82_03230).
7) 7-Carboxy-7-carbaguanine <=> 7-Cyano-7-carbaguanine. 2 ATP + Ammonia + 7-Carboxy-7-carbaguanine <=> 2 AMP + 2 Diphosphate + 7-Cyano-7-carbaguanine (R09978, EC 6.3.4.20). Catalysed by 7-cyano-7-deazaguanine synthase: queC (ESD82_03220).
8) 7-Cyano-7-carbaguanine <=> 7-Aminomethyl-7-carbaguanine. 7-Aminomethyl-7-carbaguanine + 2 NADP+ <=> 7-Cyano-7-carbaguanine + 2 NADPH + 2 H+ (R07605, EC 1.7.1.13). Catalysed by 7-cyano-7-deazaguanine reductase: queF (ESD82_03235).

[Shikimate pathway, phosphoenolpyruvate + erythrose-4P => chorismate (module M00022, complete in this genome)]
1) Phosphoenolpyruvate + D-Erythrose 4-phosphate <=> 2-Dehydro-3-deoxy-D-arabino-heptonate 7-phosphate. Phosphoenolpyruvate + D-Erythrose 4-phosphate + H2O <=> 2-Dehydro-3-deoxy-D-arabino-heptonate 7-phosphate + Orthophosphate (R01826, EC 2.5.1.54). Catalysed by 3-deoxy-7-phosphoheptulonate synthase: ESD82_04780, ESD82_09540.
2) 2-Dehydro-3-deoxy-D-arabino-heptonate 7-phosphate <=> 3-Dehydroquinate. 2-Dehydro-3-deoxy-D-arabino-heptonate 7-phosphate <=> 3-Dehydroquinate + Orthophosphate (R03083, EC 4.2.3.4). Catalysed by 3-dehydroquinate synthase: ESD82_04505.
3) 3-Dehydroquinate <=> 3-Dehydroshikimate. 3-Dehydroquinate <=> 3-Dehydroshikimate + H2O (R03084, EC 4.2.1.10). Catalysed by 3-dehydroquinate dehydratase II: aroQ (ESD82_21105).
4) 3-Dehydroshikimate <=> Shikimate. Shikimate + NADP+ <=> 3-Dehydroshikimate + NADPH + H+ (R02413, EC 1.1.1.25). Catalysed by shikimate dehydrogenase: ESD82_21425.
5) Shikimate <=> Shikimate 3-phosphate. ATP + Shikimate <=> ADP + Shikimate 3-phosphate (R02412, EC 2.7.1.71). Catalysed by shikimate kinase: ESD82_04500.
6) Shikimate 3-phosphate <=> 5-O-(1-Carboxyvinyl)-3-phosphoshikimate. Phosphoenolpyruvate + Shikimate 3-phosphate <=> Orthophosphate + 5-O-(1-Carboxyvinyl)-3-phosphoshikimate (R03460, EC 2.5.1.19). Catalysed by 3-phosphoshikimate 1-carboxyvinyltransferase: aroA (ESD82_12950).
7) 5-O-(1-Carboxyvinyl)-3-phosphoshikimate <=> Chorismate. 5-O-(1-Carboxyvinyl)-3-phosphoshikimate <=> Chorismate + Orthophosphate (R01714, EC 4.2.3.5). Catalysed by chorismate synthase: aroC (ESD82_06155).

[Citrate cycle, first carbon oxidation, oxaloacetate => 2-oxoglutarate (module M00010, complete in this genome)]
1) Oxaloacetate + Acetyl-CoA <=> Citrate. Citrate + CoA <=> Acetyl-CoA + H2O + Oxaloacetate (R00351, EC 2.3.3.1). Catalysed by citrate synthase: gltA (ESD82_02115).
2) Citrate <=> Isocitrate. Citrate <=> cis-Aconitate + H2O (R01325, EC 4.2.1.3). Catalysed by aconitate hydratase A / 2-methylisocitrate dehydratase: acnA (ESD82_06005). Then: Isocitrate <=> cis-Aconitate + H2O (R01900, EC 4.2.1.3). Catalysed by aconitate hydratase A / 2-methylisocitrate dehydratase: acnA. Alternatively: Citrate <=> Isocitrate (R01324, EC 4.2.1.3). Catalysed by aconitate hydratase A / 2-methylisocitrate dehydratase: acnA.
3) Isocitrate <=> 2-Oxoglutarate. Isocitrate + NADP+ <=> Oxalosuccinate + NADPH + H+ (R01899, EC 1.1.1.42). Catalysed by isocitrate dehydrogenase: ESD82_00610. Then: Oxalosuccinate <=> 2-Oxoglutarate + CO2 (R00268, EC 1.1.1.42). Catalysed by isocitrate dehydrogenase: ESD82_00610. Alternatively: Isocitrate + NADP+ <=> 2-Oxoglutarate + CO2 + NADPH + H+ (R00267, EC 1.1.1.42). Catalysed by isocitrate dehydrogenase: ESD82_00610.

[UDP-MurNAc biosynthesis, Fru-6P => UDP-MurNAc (module M00995, complete in this genome)]
1) D-Fructose 6-phosphate <=> D-Glucosamine 6-phosphate. L-Glutamine + D-Fructose 6-phosphate <=> L-Glutamate + D-Glucosamine 6-phosphate (R00768, EC 2.6.1.16). Catalysed by glutamine---fructose-6-phosphate transaminase (isomerizing): ESD82_11885, glmS (ESD82_12515).
2) D-Glucosamine 6-phosphate <=> alpha-D-Glucosamine 1-phosphate. alpha-D-Glucosamine 1-phosphate <=> D-Glucosamine 6-phosphate (R02060, EC 5.4.2.10). Catalysed by phosphoglucosamine mutase: ESD82_12225.
3) alpha-D-Glucosamine 1-phosphate <=> N-Acetyl-alpha-D-glucosamine 1-phosphate. Acetyl-CoA + alpha-D-Glucosamine 1-phosphate <=> CoA + N-Acetyl-alpha-D-glucosamine 1-phosphate (R05332, EC 2.3.1.157). Catalysed by bifunctional UDP-N-acetylglucosamine pyrophosphorylase / glucosamine-1-phosphate N-acetyltransferase: glmU (ESD82_12520).
4) N-Acetyl-alpha-D-glucosamine 1-phosphate <=> UDP-N-acetyl-alpha-D-glucosamine. UTP + N-Acetyl-alpha-D-glucosamine 1-phosphate <=> Diphosphate + UDP-N-acetyl-alpha-D-glucosamine (R00416, EC 2.7.7.23). Catalysed by bifunctional UDP-N-acetylglucosamine pyrophosphorylase / glucosamine-1-phosphate N-acetyltransferase: glmU.
5) UDP-N-acetyl-alpha-D-glucosamine <=> UDP-N-acetyl-3-(1-carboxyvinyl)-D-glucosamine. Phosphoenolpyruvate + UDP-N-acetyl-alpha-D-glucosamine <=> UDP-N-acetyl-3-(1-carboxyvinyl)-D-glucosamine + Orthophosphate (R00660, EC 2.5.1.7). Catalysed by UDP-N-acetylglucosamine 1-carboxyvinyltransferase: murA (ESD82_13850).
6) UDP-N-acetyl-3-(1-carboxyvinyl)-D-glucosamine <=> UDP-N-acetylmuramate. UDP-N-acetylmuramate + NAD+ <=> UDP-N-acetyl-3-(1-carboxyvinyl)-D-glucosamine + NADH + H+ (R03191, EC 1.3.1.98). Catalysed by UDP-N-acetylmuramate dehydrogenase: murB (ESD82_06740). Alternatively: UDP-N-acetylmuramate + NADP+ <=> UDP-N-acetyl-3-(1-carboxyvinyl)-D-glucosamine + NADPH + H+ (R03192, EC 1.3.1.98). Catalysed by UDP-N-acetylmuramate dehydrogenase: murB.

[Tryptophan biosynthesis, chorismate => tryptophan (module M00023, complete in this genome)]
1) Chorismate <=> Anthranilate. Chorismate + Ammonia <=> Anthranilate + Pyruvate + H2O (R00985, EC 4.1.3.27). Catalysed by anthranilate synthase component I: ESD82_13430; anthranilate synthase component II: ESD82_13410. Alternatively: Chorismate + L-Glutamine <=> Anthranilate + Pyruvate + L-Glutamate (R00986, EC 4.1.3.27). Catalysed by anthranilate synthase component I: ESD82_13430; anthranilate synthase component II: ESD82_13410.
2) Anthranilate <=> N-(5-Phospho-D-ribosyl)anthranilate. N-(5-Phospho-D-ribosyl)anthranilate + Diphosphate <=> Anthranilate + 5-Phospho-alpha-D-ribose 1-diphosphate (R01073, EC 2.4.2.18). Catalysed by anthranilate phosphoribosyltransferase: trpD (ESD82_13405).
3) N-(5-Phospho-D-ribosyl)anthranilate <=> 1-(2-Carboxyphenylamino)-1-deoxy-D-ribulose 5-phosphate (R03509, EC 5.3.1.24). Catalysed by phosphoribosylanthranilate isomerase: ESD82_02205.
4) 1-(2-Carboxyphenylamino)-1-deoxy-D-ribulose 5-phosphate <=> Indoleglycerol phosphate. 1-(2-Carboxyphenylamino)-1-deoxy-D-ribulose 5-phosphate <=> Indoleglycerol phosphate + CO2 + H2O (R03508, EC 4.1.1.48). Catalysed by indole-3-glycerol phosphate synthase: trpC (ESD82_13395).
5) Indoleglycerol phosphate <=> L-Tryptophan. L-Serine + Indoleglycerol phosphate <=> L-Tryptophan + D-Glyceraldehyde 3-phosphate + H2O (R02722, EC 4.2.1.20). Catalysed by tryptophan synthase alpha chain: ESD82_20130; tryptophan synthase beta chain: trpB (ESD82_02195).

[Ornithine biosynthesis, glutamate => ornithine (module M00028, complete in this genome)]
1) L-Glutamate <=> N-Acetyl-L-glutamate. Acetyl-CoA + L-Glutamate <=> CoA + N-Acetyl-L-glutamate (R00259, EC 2.3.1.1). Catalysed by glutamate N-acetyltransferase / amino-acid N-acetyltransferase: argJ (ESD82_11190).
2) N-Acetyl-L-glutamate <=> N-Acetyl-L-glutamate 5-phosphate. ATP + N-Acetyl-L-glutamate <=> ADP + N-Acetyl-L-glutamate 5-phosphate (R02649, EC 2.7.2.8). Catalysed by acetylglutamate kinase: argB (ESD82_13715).
3) N-Acetyl-L-glutamate 5-phosphate <=> N-Acetyl-L-glutamate 5-semialdehyde. N-Acetyl-L-glutamate 5-semialdehyde + Orthophosphate + NADP+ <=> N-Acetyl-L-glutamate 5-phosphate + NADPH + H+ (R03443, EC 1.2.1.38). Catalysed by N-acetyl-gamma-glutamyl-phosphate reductase: ESD82_05240.
4) N-Acetyl-L-glutamate 5-semialdehyde <=> N-Acetylornithine. N-Acetylornithine + 2-Oxoglutarate <=> N-Acetyl-L-glutamate 5-semialdehyde + L-Glutamate (R02283, EC 2.6.1.11). Catalysed by acetylornithine/N-succinyldiaminopimelate aminotransferase: ESD82_17400.
5) N-Acetylornithine <=> L-Ornithine. N-Acetylornithine + H2O <=> Acetate + L-Ornithine (R00669, EC 3.5.1.16). Catalysed by acetylornithine deacetylase: argE (ESD82_01130). Alternatively: N-Acetylornithine + L-Glutamate <=> L-Ornithine + N-Acetyl-L-glutamate (R02282, EC 2.3.1.35). Catalysed by glutamate N-acetyltransferase / amino-acid N-acetyltransferase: argJ.

[NAD biosynthesis, aspartate => quinolinate => NAD (module M00115, complete in this genome)]
1) L-Aspartate <=> Iminoaspartate. L-Aspartate + Oxygen <=> Iminoaspartate + Hydrogen peroxide (R00481, EC 1.4.3.16). Catalysed by L-aspartate oxidase: ESD82_02425. Alternatively: L-Aspartate + NAD+ <=> Iminoaspartate + NADH + H+ (R07410, EC 1.4.1.29). Catalysed by iminosuccinate reductase: ESD82_04860.
2) Iminoaspartate <=> Quinolinate. Quinolinate + 2 H2O + Orthophosphate <=> Iminoaspartate + Glycerone phosphate (R04292, EC 2.5.1.72). Catalysed by quinolinate synthase: nadA (ESD82_02420).
3) Quinolinate <=> Nicotinate D-ribonucleotide. Nicotinate D-ribonucleotide + Diphosphate + CO2 <=> Quinolinate + 5-Phospho-alpha-D-ribose 1-diphosphate (R03348, EC 2.4.2.19). Catalysed by nicotinate-nucleotide pyrophosphorylase (carboxylating): nadC (ESD82_02430).
4) Nicotinate D-ribonucleotide <=> Deamino-NAD+. ATP + Nicotinate D-ribonucleotide <=> Diphosphate + Deamino-NAD+ (R03005, EC 2.7.7.18). Catalysed by nicotinate-nucleotide adenylyltransferase: ESD82_15190.
5) Deamino-NAD+ <=> NAD+. ATP + Deamino-NAD+ + Ammonia <=> AMP + Diphosphate + NAD+ (R00189, EC 6.3.1.5). Catalysed by NAD+ synthase: ESD82_17650.

[Denitrification, nitrate => nitrogen (module M00529, complete in this genome)]
1) Nitrate <=> Nitrite. Nitrite + Acceptor + H2O <=> Nitrate + Reduced acceptor (R00798, EC 1.7.99.-). Catalysed by nitrate reductase / nitrite oxidoreductase, alpha subunit: ESD82_03010; nitrate reductase / nitrite oxidoreductase, beta subunit: narH (ESD82_03015); nitrate reductase gamma subunit: narI (ESD82_03025); nitrate reductase (cytochrome): napA (ESD82_08550).
- Alternative to step 1: Nitrate <=> Nitrite. 2 Ferrocytochrome + Nitrate <=> 2 Ferricytochrome + Nitrite + H2O (R03071, EC 1.9.6.1). Catalysed by nitrate reductase (cytochrome): napA.
2) Nitrite <=> Nitric oxide. Nitric oxide + H2O + Ferricytochrome c <=> Nitrite + Ferrocytochrome c + H+ (R00783, EC 1.7.2.1). Catalysed by nitrite reductase (NO-forming) / hydroxylamine reductase: ESD82_11820. Alternatively: Nitric oxide + H2O + Oxidized azurin <=> Nitrite + Reduced azurin + H+ (R00785, EC 1.7.2.1). Catalysed by nitrite reductase (NO-forming) / hydroxylamine reductase: ESD82_11820.
3) Nitric oxide <=> Nitrous oxide. 2 Nitric oxide + 2 Ferrocytochrome c + 2 H+ <=> Nitrous oxide + 2 Ferricytochrome c + H2O (R00294, EC 1.7.2.5). Catalysed by nitric oxide reductase subunit B: ESD82_11840.
4) Nitrous oxide <=> Nitrogen. Nitrogen + 2 Ferricytochrome c + H2O <=> Nitrous oxide + 2 Ferrocytochrome c + 2 H+ (R02804, EC 1.7.2.4). Catalysed by nitrous-oxide reductase: nosZ (ESD82_03095).

[Pyrimidine deoxyribonucleotide biosynthesis, UDP => dTTP (module M00938, complete in this genome)]
1) UDP <=> dUDP. Reaction R02018 (nrdE, ESD82_16445, ESD82_16545, nrdF), as in step 7 of module M00053.
2) dUDP <=> dUTP. Reaction R02331 (ESD82_14800), as in step 8 of module M00053.
3) dUTP <=> dUMP. dUTP + H2O <=> dUMP + Diphosphate (R02100, EC 3.6.1.23). Catalysed by dUTP diphosphatase: ESD82_13925.
4) dUMP <=> dTMP. 5,10-Methylenetetrahydrofolate + dUMP + NADPH + H+ <=> Tetrahydrofolate + dTMP + NADP+ (R06613, EC 2.1.1.148). Catalysed by thymidylate synthase (FAD): ESD82_01620.
5) dTMP <=> dTDP. ATP + dTMP <=> ADP + dTDP (R02094, EC 2.7.4.9). Catalysed by dTMP kinase: tmk (ESD82_13370).
6) dTDP <=> dTTP. ATP + dTDP <=> ADP + dTTP (R02093, EC 2.7.4.6). Catalysed by nucleoside-diphosphate kinase: ESD82_14800.

[Adenine ribonucleotide degradation, AMP => Urate (module M00958, complete in this genome)]
1) AMP <=> IMP. Reaction R00181. No gene is listed for this step.
2) IMP <=> Inosine. IMP + H2O <=> Inosine + Orthophosphate (R01126, EC 3.1.3.5). Catalysed by 5'/3'-nucleotidase: surE (ESD82_10600); 5'-nucleotidase / UDP-sugar diphosphatase: ESD82_07390.
3) From the substrate of step 1: AMP <=> Adenosine. AMP + H2O <=> Adenosine + Orthophosphate (R00183, EC 3.1.3.5). Catalysed by 5'/3'-nucleotidase: surE; 5'-nucleotidase / UDP-sugar diphosphatase: ESD82_07390.
4) Adenosine <=> Inosine. Adenosine + H2O <=> Inosine + Ammonia (R01560, EC 3.5.4.4). Catalysed by adenosine deaminase: ESD82_12980; purine-nucleoside/S-methyl-5'-thioadenosine phosphorylase / adenosine deaminase: pgeF (ESD82_13030).
5) Inosine <=> Hypoxanthine. Inosine + Orthophosphate <=> Hypoxanthine + alpha-D-Ribose 1-phosphate (R01863, EC 2.4.2.1). Catalysed by purine-nucleoside phosphorylase: ESD82_12110; purine-nucleoside/S-methyl-5'-thioadenosine phosphorylase / adenosine deaminase: pgeF.
6) Hypoxanthine <=> Xanthine. Hypoxanthine + NAD+ + H2O <=> Xanthine + NADH + H+ (R01768, EC 1.17.1.4). Catalysed by xanthine dehydrogenase small subunit: xdhA (ESD82_04895); xanthine dehydrogenase large subunit: xdhB (ESD82_04900).
7) Xanthine <=> Urate. Xanthine + NAD+ + H2O <=> Urate + NADH + H+ (R02103, EC 1.17.1.4). Catalysed by xanthine dehydrogenase small subunit: xdhA; xanthine dehydrogenase large subunit: xdhB.

[Guanine ribonucleotide biosynthesis, IMP => GDP,GTP (module M00050, complete in this genome)]
1) IMP <=> Xanthosine 5'-phosphate. IMP + NAD+ + H2O <=> Xanthosine 5'-phosphate + NADH + H+ (R01130, EC 1.1.1.205). Catalysed by IMP dehydrogenase: guaB (ESD82_12465).
2) Xanthosine 5'-phosphate <=> GMP. ATP + Xanthosine 5'-phosphate + Ammonia <=> AMP + Diphosphate + GMP (R01230, EC 6.3.5.2). Catalysed by GMP synthase (glutamine-hydrolysing): guaA (ESD82_02015). Alternatively: ATP + Xanthosine 5'-phosphate + L-Glutamine + H2O <=> AMP + Diphosphate + GMP + L-Glutamate (R01231, EC 6.3.5.2). Catalysed by GMP synthase (glutamine-hydrolysing): guaA.
3) GMP <=> GDP. ATP + GMP <=> ADP + GDP (R00332, EC 2.7.4.8). Catalysed by guanylate kinase: ESD82_04770.
4) GDP <=> GTP. ATP + GDP <=> ADP + GTP (R00330, EC 2.7.4.6). Catalysed by nucleoside-diphosphate kinase: ESD82_14800.

[Pyrimidine ribonucleotide biosynthesis, UMP => UDP/UTP,CDP/CTP (module M00052, complete in this genome)]
1) UMP <=> UDP. ATP + UMP <=> ADP + UDP (R00158, EC 2.7.4.22). Catalysed by uridylate kinase: ESD82_03560.
2) UDP <=> UTP. ATP + UDP <=> ADP + UTP (R00156, EC 2.7.4.6). Catalysed by nucleoside-diphosphate kinase: ESD82_14800.
3) UTP <=> CTP. ATP + UTP + Ammonia <=> ADP + Orthophosphate + CTP (R00571, EC 6.3.4.2). Catalysed by CTP synthase: ESD82_02090. Alternatively: ATP + UTP + L-Glutamine + H2O <=> ADP + Orthophosphate + CTP + L-Glutamate (R00573, EC 6.3.4.2). Catalysed by CTP synthase: ESD82_02090.
4) CTP <=> CDP. ATP + CDP <=> ADP + CTP (R00570, EC 2.7.4.6). Catalysed by nucleoside-diphosphate kinase: ESD82_14800.

[Histidine degradation, histidine => N-formiminoglutamate => glutamate (module M00045, complete in this genome)]
1) L-Histidine <=> Urocanate. L-Histidine <=> Urocanate + Ammonia (R01168, EC 4.3.1.3). Catalysed by histidine ammonia-lyase: hutH (ESD82_18305).
2) Urocanate <=> 4-Imidazolone-5-propanoate. 4-Imidazolone-5-propanoate <=> Urocanate + H2O (R02914, EC 4.2.1.49). Catalysed by urocanate hydratase: ESD82_18285.
3) 4-Imidazolone-5-propanoate <=> N-Formimino-L-glutamate. 4-Imidazolone-5-propanoate + H2O <=> N-Formimino-L-glutamate (R02288, EC 3.5.2.7). Catalysed by imidazolonepropionase: ESD82_18310.
4) N-Formimino-L-glutamate <=> N-Formyl-L-glutamate. N-Formimino-L-glutamate + H2O <=> N-Formyl-L-glutamate + Ammonia (R02286, EC 3.5.3.13). Catalysed by formimidoylglutamate deiminase: ESD82_18315.
5) N-Formyl-L-glutamate <=> L-Glutamate. N-Formyl-L-glutamate + H2O <=> Formate + L-Glutamate (R00525, EC 3.5.1.68). Catalysed by N-formylglutamate deformylase: hutG (ESD82_18300).

[Coenzyme A biosynthesis, pantothenate => CoA (module M00120, complete in this genome)]
1) Pantothenate <=> D-4'-Phosphopantothenate. ATP + Pantothenate <=> ADP + D-4'-Phosphopantothenate (R03018, EC 2.7.1.33). Catalysed by type III pantothenate kinase: ESD82_12935.
2) D-4'-Phosphopantothenate <=> (R)-4'-Phosphopantothenoyl-L-cysteine. CTP + D-4'-Phosphopantothenate + L-Cysteine <=> CMP + Diphosphate + (R)-4'-Phosphopantothenoyl-L-cysteine (R04231, EC 6.3.2.5). Catalysed by phosphopantothenoylcysteine decarboxylase / phosphopantothenate---cysteine ligase: coaBC (ESD82_02920).
3) (R)-4'-Phosphopantothenoyl-L-cysteine <=> Pantetheine 4'-phosphate. (R)-4'-Phosphopantothenoyl-L-cysteine <=> Pantetheine 4'-phosphate + CO2 (R03269, EC 4.1.1.36). Catalysed by phosphopantothenoylcysteine decarboxylase / phosphopantothenate---cysteine ligase: coaBC.
4) Pantetheine 4'-phosphate <=> Dephospho-CoA. ATP + Pantetheine 4'-phosphate <=> Diphosphate + Dephospho-CoA (R03035, EC 2.7.7.3). Catalysed by pantetheine-phosphate adenylyltransferase: coaD (ESD82_00320).
5) Dephospho-CoA <=> CoA. ATP + Dephospho-CoA <=> ADP + CoA (R00130, EC 2.7.1.24). Catalysed by dephospho-CoA kinase: ESD82_21420.

[Biotin biosynthesis, pimeloyl-ACP/CoA => biotin (module M00123, complete in this genome)]
1) Pimeloyl-[acyl-carrier protein] <=> 8-Amino-7-oxononanoate. Pimeloyl-[acyl-carrier protein] + L-Alanine <=> 8-Amino-7-oxononanoate + Acyl-carrier protein + CO2 (R10124, EC 2.3.1.47). Catalysed by 8-amino-7-oxononanoate synthase: ESD82_00165.
2) New starting compound: Pimeloyl-CoA <=> 8-Amino-7-oxononanoate. Pimeloyl-CoA + L-Alanine <=> 8-Amino-7-oxononanoate + CoA + CO2 (R03210, EC 2.3.1.47). Catalysed by 8-amino-7-oxononanoate synthase: ESD82_00165.
3) 8-Amino-7-oxononanoate <=> 7,8-Diaminononanoate. S-Adenosyl-L-methionine + 8-Amino-7-oxononanoate <=> S-Adenosyl-4-methylthio-2-oxobutanoate + 7,8-Diaminononanoate (R03231, EC 2.6.1.62). Catalysed by adenosylmethionine---8-amino-7-oxononanoate aminotransferase: bioA (ESD82_00175).
4) 7,8-Diaminononanoate <=> Dethiobiotin. ATP + 7,8-Diaminononanoate + CO2 <=> ADP + Orthophosphate + Dethiobiotin (R03182, EC 6.3.3.3). Catalysed by dethiobiotin synthetase: bioD (ESD82_00170).
5) Dethiobiotin <=> Biotin. Dethiobiotin + Sulfur donor + 2 S-Adenosyl-L-methionine + 2 e- + 2 H+ <=> Biotin + 2 L-Methionine + 2 5'-Deoxyadenosine (R01078, EC 2.8.1.6). Catalysed by biotin synthase: bioB (ESD82_00160).

[Glycogen biosynthesis, glucose-1P => glycogen/starch (module M00854, complete in this genome)]
1) D-Glucose 1-phosphate <=> UDP-glucose. UTP + D-Glucose 1-phosphate <=> Diphosphate + UDP-glucose (R00289, EC 2.7.7.9). Catalysed by UTP--glucose-1-phosphate uridylyltransferase: ESD82_18735.
2) UDP-glucose <=> Amylose. UDP-glucose + Amylose <=> UDP + Amylose (R00292, EC 2.4.1.11). Catalysed by glycogen synthase: ESD82_01340.
3) From the substrate of step 1: D-Glucose 1-phosphate <=> ADP-glucose. ATP + D-Glucose 1-phosphate <=> Diphosphate + ADP-glucose (R00948, EC 2.7.7.27). Catalysed by glucose-1-phosphate adenylyltransferase: glgC (ESD82_02445).
4) ADP-glucose <=> Amylose. ADP-glucose + Amylose <=> ADP + Amylose (R02421, EC 2.4.1.21). Catalysed by starch synthase: glgA (ESD82_02450).
5) Amylose <=> Starch (R02110, EC 2.4.1.18). Catalysed by 1,4-alpha-glucan branching enzyme: glgB (ESD82_02440).

[Molybdenum cofactor biosynthesis, GTP => molybdenum cofactor (module M00880, complete in this genome)]
1) GTP <=> (8S)-3',8-Cyclo-7,8-dihydroguanosine 5'-triphosphate. GTP + S-Adenosyl-L-methionine + Reduced acceptor <=> (8S)-3',8-Cyclo-7,8-dihydroguanosine 5'-triphosphate + 5'-Deoxyadenosine + L-Methionine + Acceptor (R09394, EC 4.1.99.22). Catalysed by GTP 3',8-cyclase: moaA (ESD82_18480).
2) (8S)-3',8-Cyclo-7,8-dihydroguanosine 5'-triphosphate <=> Precursor Z. (8S)-3',8-Cyclo-7,8-dihydroguanosine 5'-triphosphate + H2O <=> Precursor Z + Diphosphate (R11372, EC 4.6.1.17). Catalysed by cyclic pyranopterin monophosphate synthase: moaC (ESD82_13390).
3) Precursor Z <=> Molybdopterin. Precursor Z + 2 Thiocarboxy-[sulfur-carrier protein] <=> Molybdopterin + 2 Sulfur-carrier protein (R09395, EC 2.8.1.12). Catalysed by molybdopterin synthase catalytic subunit: ESD82_18950.
4) Molybdopterin <=> Adenylated molybdopterin. ATP + Molybdopterin <=> Diphosphate + Adenylated molybdopterin (R09726, EC 2.7.7.75). Catalysed by molybdopterin adenylyltransferase: ESD82_11995.
5) Adenylated molybdopterin <=> Molybdoenzyme molybdenum cofactor. Adenylated molybdopterin + Molybdate <=> Molybdoenzyme molybdenum cofactor + AMP + H2O (R09735, EC 2.10.1.1). Catalysed by molybdopterin molybdotransferase: ESD82_13385.

[Adenine ribonucleotide biosynthesis, IMP => ADP,ATP (module M00049, complete in this genome)]
1) IMP <=> N6-(1,2-Dicarboxyethyl)-AMP. GTP + IMP + L-Aspartate <=> GDP + Orthophosphate + N6-(1,2-Dicarboxyethyl)-AMP (R01135, EC 6.3.4.4). Catalysed by adenylosuccinate synthase: ESD82_12605.
2) N6-(1,2-Dicarboxyethyl)-AMP <=> AMP. N6-(1,2-Dicarboxyethyl)-AMP <=> Fumarate + AMP (R01083, EC 4.3.2.2). Catalysed by adenylosuccinate lyase: ESD82_00385.
3) AMP <=> ADP. ATP + AMP <=> 2 ADP (R00127, EC 2.7.4.3). Catalysed by adenylate kinase: ESD82_17965.
4) ADP <=> ATP. ATP + NDP <=> ADP + Nucleoside triphosphate (R00331, EC 2.7.4.6). Catalysed by nucleoside-diphosphate kinase: ESD82_14800.

[C1-unit interconversion, prokaryotes (module M00140, complete in this genome)]
1) Tetrahydrofolate <=> 5,10-Methylenetetrahydrofolate. 5,10-Methylenetetrahydrofolate + Glycine + H2O <=> Tetrahydrofolate + L-Serine (R00945, EC 2.1.2.1). Catalysed by glycine hydroxymethyltransferase: ESD82_06925.
2) 5,10-Methylenetetrahydrofolate <=> 5,10-Methenyltetrahydrofolate. 5,10-Methylenetetrahydrofolate + NADP+ <=> 5,10-Methenyltetrahydrofolate + NADPH (R01220, EC 1.5.1.5). Catalysed by methylenetetrahydrofolate dehydrogenase (NADP+) / methenyltetrahydrofolate cyclohydrolase: folD (ESD82_11100).
3) 5,10-Methenyltetrahydrofolate <=> 10-Formyltetrahydrofolate. 5,10-Methenyltetrahydrofolate + H2O <=> 10-Formyltetrahydrofolate + H+ (R01655, EC 3.5.4.9). Catalysed by methylenetetrahydrofolate dehydrogenase (NADP+) / methenyltetrahydrofolate cyclohydrolase: folD.
4) 10-Formyltetrahydrofolate <=> Tetrahydrofolate. Tetrahydrofolate + Formate + ATP <=> ADP + Orthophosphate + 10-Formyltetrahydrofolate (R00943, EC 6.3.4.3). Catalysed by formate--tetrahydrofolate ligase: ESD82_15195.

[Entner-Doudoroff pathway, glucose-6P => glyceraldehyde-3P + pyruvate (module M00008, complete in this genome)]
1) beta-D-Glucose 6-phosphate <=> D-Glucono-1,5-lactone 6-phosphate. Reaction R02736 (zwf), as in step 1 of module M00004.
2) D-Glucono-1,5-lactone 6-phosphate <=> 6-Phospho-D-gluconate. Reaction R02035 (pgl), as in step 2 of module M00004.
